Amino acid metabolism: Valine, Leucine and Isoleucine biosynthesis in an organism or community that the file does not name
Subsystem of iSynCJ816 (hongzhonglu/AlphaGEM), a genome-scale metabolic model of an organism or community that the file does not name. It holds 5 reactions and 4 genes.
The model file names no subsystems; reactions are grouped by the subsystem or pathway that their identifiers have in BiGG, VMH, KEGG or MetaCyc, so a group may be only a fragment of its pathway.

reaction | equation | compartment | EC | gene rule | PMID
ERTHMMOR: D-erythro-3-methylmalate: NAD oxidoreductase | Nicotinamide adenine dinucleotide + D-erythro-3-Methylmalate -> 2-Oxobutanoate + CO2 + Nicotinamide adenine dinucleotide - reduced | cytosol | - | SYNPCC7942_RS07690 | -
ACHBSb: 2-aceto-2-hydroxybutanoate synthase (step 2) | 2-(alpha-Hydroxyethyl)thiamine diphosphate + 2-Oxobutanoate -> (S)-2-Aceto-2-hydroxybutanoate + Thiamine diphosphate | cytosol | - | SYNPCC7942_RS00705 and SYNPCC7942_RS12365 | -
KARI_1: Ketol-acid reductoisomerase | (S)-2-Aceto-2-hydroxybutanoate -> (R)-3-Hydroxy-3-methyl-2-oxopentanoate | cytosol | - | ilvC | -
KARI_23dhmp_1: Ketol-acid reductoisomerase, (R)-2,3-Dihydroxy-3-methylpentanoate forming | (R)-3-Hydroxy-3-methyl-2-oxopentanoate + H+ + Nicotinamide adenine dinucleotide phosphate - reduced -> (R)-2,3-Dihydroxy-3-methylpentanoate + Nicotinamide adenine dinucleotide phosphate | cytosol | - | ilvC | -
ACLSb: Acetolactate synthase (step 2) | 2-(alpha-Hydroxyethyl)thiamine diphosphate + Pyruvate -> (S)-2-Acetolactate + Thiamine diphosphate | cytosol | - | SYNPCC7942_RS00705 and SYNPCC7942_RS12365 | -

Genes: ilvC, SYNPCC7942_RS07690, SYNPCC7942_RS00705, SYNPCC7942_RS12365